Glycerophospholipid metabolism in an organism or community that the file does not name
Subsystem of Lactobacillus_SEED_model (itsamit/Type-2-diabetes), a genome-scale metabolic model of an organism or community that the file does not name. It holds 9 reactions and 9 genes.
The model file names no subsystems; reactions are grouped by the subsystem or pathway that their identifiers have in BiGG, VMH, KEGG or MetaCyc, so a group may be only a fragment of its pathway.

- H2O + Glycerophosphocholine -> H+ + Glycerol-3-phosphate + Choline in the cytosol_0. sn-Glycero-3-phosphocholine glycerophosphohydrolase (EC 3.1.4.2, 3.1.4.46), encoded by fig|6666666.649842.peg.1949 or fig|6666666.649842.peg.179.
- NADP + Glycerol-3-phosphate <-> NADPH + H+ + Glycerone-phosphate in the cytosol_0. sn-Glycerol-3-phosphate:NADP+ 2-oxidoreductase (EC 1.1.1.94), encoded by fig|6666666.649842.peg.954 or fig|6666666.649842.peg.954.
- NAD + Glycerol-3-phosphate <-> NADH + H+ + Glycerone-phosphate in the cytosol_0. sn-Glycerol-3-phosphate:NAD+ 2-oxidoreductase (EC 1.1.1.8, 1.1.1.94), encoded by fig|6666666.649842.peg.954 or fig|6666666.649842.peg.954.
- Glycerone-phosphate + Acyl-CoA <-> CoA + Acylglycerone phosphate in the cytosol_0. Acyl-CoA:glycerone-phosphate O-acyltransferase (EC 2.3.1.42), encoded by fig|6666666.649842.peg.374 or fig|6666666.649842.peg.1844.
- CTP + Glycerol-3-phosphate <-> PPi + CDPglycerol in the cytosol_0. CTP:sn-glycerol-3-phosphate cytidylyltransferase (EC 2.7.7.39), encoded by fig|6666666.649842.peg.2058.
- ATP + Choline <-> ADP + H+ + Phosphocholine in the cytosol_0. ATP:choline phosphotransferase (EC 2.7.1.32), encoded by fig|6666666.649842.peg.527.
- CTP + Phosphoethanolamine <-> PPi + CDPethanolamine in the cytosol_0. CTP:ethanolamine-phosphate cytidylyltransferase (EC 2.7.7.14), encoded by fig|6666666.649842.peg.289.
- H2O + Glycerophosphoethanolamine -> H+ + Glycerol-3-phosphate + Aminoethanol in the cytosol_0. sn-Glycero-3-phosphoethanolamine glycerophosphohydrolase (EC 3.1.4.2, 3.1.4.46), encoded by fig|6666666.649842.peg.1949 or fig|6666666.649842.peg.179.
- Aminoethanol -> NH3 + Acetaldehyde in the cytosol_0. ethanolamine ammonia lyase acetaldehyde forming (EC 4.3.1.7), encoded by fig|6666666.649842.peg.439.